bin_41 (hariszaf/microbetag): Amino acids and related molecules
Organism: an organism or community that the file does not name
15 reactions and 10 genes.
The model file names no subsystems; reactions are grouped by the subsystem or pathway that their identifiers have in BiGG, VMH, KEGG or MetaCyc, so a group may be only a fragment of its pathway.

1. Arginase (ARGN_1), EC 3.5.3.1
   L-Arginine + H2O => L Ornithine + Urea  (cytosol)
   Genes: bin_41_peg_6885

2. Ornithine carbamoyltransferase (OCBT_1), EC 2.1.3.3
   Carbamoyl phosphate + L Ornithine <=> L-Citrulline + H+ + Phosphate  (cytosol)
   Genes: bin_41_peg_6990

3. Ornithine transacetylase (ORNTAC_1), EC 2.3.1.35
   N2-Acetyl-L-ornithine + L-Glutamate <=> N-Acetyl-L-glutamate + L Ornithine  (cytosol)
   Genes: bin_41_peg_3912

4. Dihydroxy acid dehydratase  2 3 dihydroxy 3 methylpentanoate (DHAD3)
   (R)-2,3-Dihydroxy-3-methylpentanoate => R 2 Oxo 3 methylpentanoate + H2O  (cytosol)
   Genes: bin_41_peg_6096

5. Isoleucine dehydrogenase (ILEDHr), EC 1.4.1.20, 1.4.1.9
   H2O + L-Isoleucine + NAD+ <=> R 2 Oxo 3 methylpentanoate + H+ + NADH + Ammonium  (cytosol)

6. 3 hydroxyisobutyrate dehydrogenase (HIBD)
   3-Hydroxy-2-methylpropanoate + NAD+ => 2-Methyl-3-oxopropanoate + H+ + NADH  (cytosol)
   Genes: bin_41_peg_5906

7. Imidazoleglycerol phosphate dehydratase (IGPDH_1), EC 4.2.1.19
   D-erythro-1-(Imidazol-4-yl)glycerol 3-phosphate => H2O + 3-(Imidazol-4-yl)-2-oxopropyl phosphate  (cytosol)
   Genes: bin_41_peg_4686

8. Histidinol phosphate transaminase (HSTPTr), EC 2.6.1.9
   L-Glutamate + 3-(Imidazol-4-yl)-2-oxopropyl phosphate <=> 2-Oxoglutarate + L-Histidinol phosphate  (cytosol)
   Genes: bin_41_peg_7110

9. Imidazolonepropionase (IZPN_1), EC 3.5.2.7
   4-Imidazolone-5-propanoate + H2O => N-Formimidoyl-L-glutamate  (cytosol)
   Genes: bin_41_peg_5206

10. L methionine R oxide reductase  trdrd (METSR_R1)
   L methionine R oxide + Reduced thioredoxin => H2O + L-Methionine + Oxidized thioredoxin  (cytosol)

11. L methionine S oxide reductase  H2O2 (METSR_S2)
   Hydrogen peroxide + L-Methionine => H2O + L Methionine S oxide  (cytosol)
   Genes: bin_41_peg_4759

12. L methionine S oxide reductase  trdrd (METSR_S1), EC 1.8.4.13, 1.8.4.14
   L Methionine S oxide + Reduced thioredoxin => H2O + L-Methionine + Oxidized thioredoxin  (cytosol)
   Genes: bin_41_peg_4759

13. Methylmalonate semialdehyde dehydrogenase  acylating (MMSDHir)
   CoA + S Methylmalonate semialdehyde + NAD+ => CO2 + NADH + Propanoyl-CoA  (cytosol)

14. Sulfinoalanine decarboxylase (SALADC2), EC 4.1.1.15, 4.1.1.29
   L-Cysteate + H+ => CO2 + Taurine  (cytosol)

15. Tryptophanase  L cysteine (TRPAS1), EC 4.4.1.1, 4.4.1.28, 4.4.1.8
   L-Cysteine + H2O => Hydrogen sulfide + Ammonium + Pyruvate  (cytosol)
   Genes: bin_41_peg_4760